Cardiolipin Biosynthesis CL(i-14:0/i-13:0/i-17:0/a-17:0) (SMP0062170, PW063122)

Organism: Homo sapiens
Category: Disease

Summary
Cardiolipin (CL) is an important component of the inner mitochondrial membrane where it constitutes about 20% of the total lipid composition. It is essential for the optimal function of numerous enzymes that are involved in mitochondrial energy metabolism. (Wikipedia) Cardiolipin biosynthesis occurs mainly in the mitochondria, but there also exists an alternative synthesis route for CDP-diacylglycerol that takes place in the endoplasmic reticulum. This second route may supplement this pathway. All membrane-localized enzymes are coloured dark green in the image. First, dihydroxyacetone phosphate (or glycerone phosphate) from glycolysis is used by the cytosolic enzyme glycerol-3-phosphate dehydrogenase [NAD(+)] to synthesize sn-glycerol 3-phosphate. Second, the mitochondrial outer membrane enzyme glycerol-3-phosphate acyltransferase esterifies an acyl-group to the sn-1 position of sn-glycerol 3-phosphate to form 1-acyl-sn-glycerol 3-phosphate (lysophosphatidic acid or LPA). Third, the enzyme 1-acyl-sn-glycerol-3-phosphate acyltransferase converts LPA into phosphatidic acid (PA or 1,2-diacyl-sn-glycerol 3-phosphate) by esterifying an acyl-group to the sn-2 position of the glycerol backbone. PA is then transferred to the inner mitochondrial membrane to continue cardiolipin synthesis. Fourth, magnesium-dependent phosphatidate cytidylyltransferase catalyzes the conversion of PA into CDP-diacylglycerol. Fifth, CDP-diacylglycerol--glycerol-3-phosphate 3-phosphatidyltransferase synthesizes phosphatidylglycerophosphate (PGP). Sixth, phosphatidylglycerophosphatase and protein-tyrosine phosphatase dephosphorylates PGP to form phosphatidylglycerol (PG). Last, cardiolipin synthase catalyzes the synthesis of cardiolipin by transferring a phosphatidyl group from a second CDP-diacylglycerol to PG. It requires a divalent metal cation cofactor. Newly synthesized cardiolipins undergo remodeling, a process carried out by the enzyme tafazzin. A mutated tafazzin gene disrupts this post-synthetic remodeling and causes Barth syndrome (BTHS), an X-linked human disease (PMID: 16973164). BTHS patients seem to lack acyl specificity and consequently, many potential cardiolipin species can exist (PMID: 16226238).

Proteins
Phosphatidate cytidylyltransferase 2 (CDS2, O95674); Cardiolipin synthase (CRLS1, Q9UJA2); CDP-diacylglycerol--glycerol-3-phosphate 3-phosphatidyltransferase, mitochondrial (PGS1, Q32NB8); Glycerol-3-phosphate acyltransferase 1, mitochondrial (GPAM, Q9HCL2); Glycerol-3-phosphate dehydrogenase [NAD(+)], cytoplasmic (GPD1, P21695); Phosphatidylglycerophosphatase and protein-tyrosine phosphatase 1 (PTPMT1, Q8WUK0); 1-acyl-sn-glycerol-3-phosphate acyltransferase epsilon (AGPAT5, Q9NUQ2)

Metabolites
CDP-DG(i-14:0/i-13:0); CDP-DG(i-17:0/a-17:0); CL(i-14:0/i-13:0/i-17:0/a-17:0); Coenzyme A; Cytidine monophosphate; Cytidine triphosphate; Dihydroxyacetone phosphate; Glycerol 3-phosphate; Hydrogen Ion; Isotetradecanoyl-CoA; Isotridecanoyl-CoA; LPA(i-14:0/0:0); NAD; NADH; PA(i-14:0/i-13:0); PG(i-14:0/i-13:0); PGP(i-14:0/i-13:0); Phosphate; Pyrophosphate; Water

Steps
1. NADH + Dihydroxyacetone phosphate + Hydrogen Ion => NAD + Glycerol 3-phosphate; catalysed by Glycerol-3-phosphate dehydrogenase [NAD(+)], cytoplasmic (GPD1)
2. Isotetradecanoyl-CoA + Glycerol 3-phosphate => Coenzyme A + LPA(i-14:0/0:0); catalysed by Glycerol-3-phosphate acyltransferase 1, mitochondrial (GPAM)
3. LPA(i-14:0/0:0) + Isotridecanoyl-CoA => PA(i-14:0/i-13:0) + Coenzyme A; catalysed by 1-acyl-sn-glycerol-3-phosphate acyltransferase epsilon (AGPAT5)
4. PA(i-14:0/i-13:0) + Cytidine triphosphate => CDP-DG(i-14:0/i-13:0) + Pyrophosphate; catalysed by Phosphatidate cytidylyltransferase 2 (CDS2); EC 2.7.7.41
5. CDP-DG(i-14:0/i-13:0) + Glycerol 3-phosphate => Cytidine monophosphate + PGP(i-14:0/i-13:0); catalysed by CDP-diacylglycerol--glycerol-3-phosphate 3-phosphatidyltransferase, mitochondrial (PGS1); EC 2.7.8.5
6. Water + PGP(i-14:0/i-13:0) => PG(i-14:0/i-13:0) + Phosphate; catalysed by Phosphatidylglycerophosphatase and protein-tyrosine phosphatase 1 (PTPMT1)
7. PG(i-14:0/i-13:0) + CDP-DG(i-17:0/a-17:0) => Cytidine monophosphate + CL(i-14:0/i-13:0/i-17:0/a-17:0); catalysed by Cardiolipin synthase (CRLS1)

Linked pathways
Glycolysis via Dihydroxyacetone phosphate

References
PMID 16678169, PMID 21173190, PMID 22409430, PMID 18238778, PMID 16460752, PMID 24549054, PMID 7772607, PMID 14702039, PMID 17974005